A KEGG organism pathway
Organism: Thermoanaerobacter sp. X513 (Prokaryotes > Bacteria > Clostridia > Thermoanaerobacter)
Genes are placed on KEGG's reference pathway by orthology. The organism may not use every step.

Reaction sequence 1:
1. D-Fructose 6-phosphate + D-Glyceraldehyde 3-phosphate <=> D-Erythrose 4-phosphate + D-Xylulose 5-phosphate (R01067, EC 2.2.1.1). Catalysed by transketolase: Thet_1011, Thet_1012, Thet_1947, Thet_1948.
2. D-Erythrose 4-phosphate + D-Fructose 6-phosphate <=> Sedoheptulose 7-phosphate + D-Glyceraldehyde 3-phosphate. Sedoheptulose 7-phosphate + D-Glyceraldehyde 3-phosphate <=> D-Erythrose 4-phosphate + D-Fructose 6-phosphate (R08575, EC 2.2.1.2). Catalysed by transaldolase: Thet_1010, Thet_1803.
3. Sedoheptulose 7-phosphate + D-Glyceraldehyde 3-phosphate <=> D-Ribose 5-phosphate + D-Xylulose 5-phosphate (R01641, EC 2.2.1.1). Catalysed by transketolase: Thet_1011, Thet_1012, Thet_1947, Thet_1948.
4. D-Xylulose 5-phosphate <=> D-Ribulose 5-phosphate. D-Ribulose 5-phosphate <=> D-Xylulose 5-phosphate (R01529, EC 5.1.3.1). Catalysed by ribulose-phosphate 3-epimerase: Thet_1153.
5. D-Ribulose 5-phosphate <=> D-Ribose 5-phosphate. D-Ribose 5-phosphate <=> D-Ribulose 5-phosphate (R01056, EC 5.3.1.6). Catalysed by ribose 5-phosphate isomerase B: Thet_0133, Thet_1013.

Reaction sequence 2 (genes listed for only part of it):
1. beta-D-Glucose 6-phosphate => D-Glucono-1,5-lactone 6-phosphate. beta-D-Glucose 6-phosphate + NADP+ <=> D-Glucono-1,5-lactone 6-phosphate + NADPH + H+ (R02736, EC 1.1.1.363, 1.1.1.49). Catalysed by glucose-6-phosphate 1-dehydrogenase: Thet_1485. Alternatively: beta-D-Glucose 6-phosphate + NAD+ <=> D-Glucono-1,5-lactone 6-phosphate + NADH + H+ (R10907, EC 1.1.1.363). Catalysed by glucose-6-phosphate 1-dehydrogenase: Thet_1485.
2. D-Glucono-1,5-lactone 6-phosphate => 6-Phospho-D-gluconate. Reaction R02035. No gene is listed for this step.
3. 6-Phospho-D-gluconate => D-Ribulose 5-phosphate. 6-Phospho-D-gluconate + NADP+ <=> D-Ribulose 5-phosphate + CO2 + NADPH + H+ (R01528, EC 1.1.1.44). Catalysed by 6-phosphogluconate dehydrogenase: Thet_0175, Thet_1486, Thet_1832. Alternatively: 6-Phospho-D-gluconate + NAD+ <=> D-Ribulose 5-phosphate + CO2 + NADH + H+ (R10221, EC 1.1.1.343). Catalysed by 6-phosphogluconate dehydrogenase: Thet_0175, Thet_1486, Thet_1832.
4. D-Ribulose 5-phosphate <=> D-Xylulose 5-phosphate. Reaction R01529 (Thet_1153), as in step 4 of reaction sequence 1.
5. From the product of step 3: D-Ribulose 5-phosphate <=> D-Ribose 5-phosphate. Reaction R01056 (Thet_0133, Thet_1013), as in step 5 of reaction sequence 1.
6. D-Ribose 5-phosphate + D-Xylulose 5-phosphate <=> Sedoheptulose 7-phosphate + D-Glyceraldehyde 3-phosphate. Reaction R01641 (Thet_1011, Thet_1012, Thet_1947, Thet_1948), as in step 3 of reaction sequence 1.
7. Sedoheptulose 7-phosphate + D-Glyceraldehyde 3-phosphate <=> D-Erythrose 4-phosphate + D-Fructose 6-phosphate. Reaction R08575 (Thet_1010, Thet_1803), as in step 2 of reaction sequence 1.
8. D-Erythrose 4-phosphate + D-Xylulose 5-phosphate <=> D-Fructose 6-phosphate + D-Glyceraldehyde 3-phosphate. Reaction R01067 (Thet_1011, Thet_1012, Thet_1947, Thet_1948), as in step 1 of reaction sequence 1.
9. D-Fructose 6-phosphate <=> alpha-D-Glucose 6-phosphate. alpha-D-Glucose 6-phosphate <=> D-Fructose 6-phosphate (R13199, EC 5.3.1.9). Catalysed by glucose-6-phosphate isomerase: Thet_1702.
10. alpha-D-Glucose 6-phosphate <=> beta-D-Glucose 6-phosphate (R02739, EC 5.3.1.9). Catalysed by glucose-6-phosphate isomerase: Thet_1702.

Reaction sequence 3 (genes listed for only part of it):
1. D-Ribulose 5-phosphate + Formaldehyde <=> D-arabino-Hex-3-ulose 6-phosphate. Reaction R05338. No gene is listed for this step.
2. D-arabino-Hex-3-ulose 6-phosphate <=> D-Fructose 6-phosphate. Reaction R05339. No gene is listed for this step.
3. D-Fructose 6-phosphate => D-Fructose 1,6-bisphosphate. ATP + D-Fructose 6-phosphate <=> ADP + D-Fructose 1,6-bisphosphate (R00756, EC 2.7.1.11). Catalysed by 6-phosphofructokinase 1: Thet_1716; ATP-dependent phosphofructokinase / diphosphate-dependent phosphofructokinase: Thet_1945.
4. D-Fructose 1,6-bisphosphate <=> D-Glyceraldehyde 3-phosphate. D-Fructose 1,6-bisphosphate <=> Glycerone phosphate + D-Glyceraldehyde 3-phosphate (R01068, EC 4.1.2.13). Catalysed by fructose-bisphosphate aldolase, class II: Thet_0123, Thet_1016.

Further reactions:
2-Dehydro-3-deoxy-6-phospho-D-gluconate <=> D-Glyceraldehyde 3-phosphate + Pyruvate (R05605, EC 4.1.2.14). Catalysed by 2-dehydro-3-deoxyphosphogluconate aldolase / (4S)-4-hydroxy-2-oxoglutarate aldolase: Thet_0165, Thet_0173.
D-Ribose 5-phosphate <=> 5-Phospho-alpha-D-ribose 1-diphosphate. ATP + D-Ribose 5-phosphate <=> AMP + 5-Phospho-alpha-D-ribose 1-diphosphate (R01049, EC 2.7.6.1). Catalysed by ribose-phosphate pyrophosphokinase: Thet_2339.
D-Glyceraldehyde => D-Glycerate. D-Glyceraldehyde + H2O + Oxidized ferredoxin <=> D-Glycerate + H+ + Reduced ferredoxin (R08571, EC 1.2.7.5). Catalysed by aldehyde:ferredoxin oxidoreductase: Thet_1521.
D-Fructose 6-phosphate <=> D-Fructose 1,6-bisphosphate. Diphosphate + D-Fructose 6-phosphate <=> Orthophosphate + D-Fructose 1,6-bisphosphate (R00764, EC 2.7.1.90). Catalysed by ATP-dependent phosphofructokinase / diphosphate-dependent phosphofructokinase: Thet_1945.
alpha-D-Glucose 6-phosphate <=> beta-D-Fructose 6-phosphate (R02740, EC 5.3.1.9). Catalysed by glucose-6-phosphate isomerase: Thet_1702.
D-Gluconic acid => 6-Phospho-D-gluconate. ATP + D-Gluconic acid <=> ADP + 6-Phospho-D-gluconate (R01737, EC 2.7.1.12). Catalysed by gluconokinase: Thet_1829.
D-Ribose <=> D-Ribose 5-phosphate. ATP + D-Ribose <=> ADP + D-Ribose 5-phosphate (R01051, EC 2.7.1.15). Catalysed by ribokinase: Thet_0199.
alpha-D-Ribose 1-phosphate <=> D-Ribose 5-phosphate (R01057, EC 5.4.2.2, 5.4.2.7). Catalysed by phosphopentomutase: Thet_0454, Thet_0219; phosphomannomutase / phosphoglucomutase: Thet_0696.
2-Deoxy-D-ribose 1-phosphate <=> 2-Deoxy-D-ribose 5-phosphate (R02749, EC 5.4.2.7). Catalysed by phosphopentomutase: Thet_0454, Thet_0219.
2-Deoxy-D-ribose 5-phosphate <=> D-Glyceraldehyde 3-phosphate. 2-Deoxy-D-ribose 5-phosphate <=> D-Glyceraldehyde 3-phosphate + Acetaldehyde (R01066, EC 4.1.2.4). Catalysed by deoxyribose-phosphate aldolase: Thet_1561.
Deoxyribose <=> 2-Deoxy-D-ribose 5-phosphate. 2-Deoxy-D-ribose 5-phosphate + ADP <=> Deoxyribose + ATP (R02750, EC 2.7.1.15). Catalysed by ribokinase: Thet_0199.
2-Amino-2-deoxy-D-gluconate => D-Glucosaminate-6-phosphate. 2-Amino-2-deoxy-D-gluconate + Protein N(pi)-phospho-L-histidine <=> D-Glucosaminate-6-phosphate + Protein histidine (R10407, EC 2.7.1.203). Catalysed by D-glucosaminate PTS system EIIB component: Thet_0171; D-glucosaminate PTS system EIIC component: Thet_0169.

Name of this pathway: Pentose phosphate pathway - Thermoanaerobacter sp. X513
KEGG pathway thx00030
Class: Metabolism > Carbohydrate metabolism

The pentose phosphate pathway is a process of glucose turnover that produces NADPH as reducing equivalents and pentoses as essential parts of nucleotides. There are two different phases in the pathway. One is irreversible oxidative phase in which glucose-6P is converted to ribulose-5P by oxidative decarboxylation, and NADPH is generated. The other is reversible non-oxidative phase in which phosphorylated sugars are interconverted to generate xylulose-5P, ribulose-5P, and ribose-5P. Phosphoribosyl pyrophosphate (PRPP) formed from ribose-5P is an activated compound used in the biosynthesis of histidine and purine/pyrimidine nucleotides. This pathway map also shows the Entner-Doudoroff pathway where 6-P-gluconate is dehydrated and then cleaved into pyruvate and glyceraldehyde-3P.

Modules complete in this genome:
PRPP biosynthesis, ribose-5P => PRPP (M00005)
Pentose phosphate pathway, non-oxidative phase, fructose-6P => ribose-5P (M00007)
